Pseudomonas_aeruginosa_M55212_SEED_model (liaochen1988/Source_code_for_Pseudomonas_Metabolomics_Paper): Fatty Acid Degradation
Organism: Pseudomonas aeruginosa
7 reactions and 26 genes.
The model file names no subsystems; reactions are grouped by the subsystem or pathway that their identifiers have in BiGG, VMH, KEGG or MetaCyc, so a group may be only a fragment of its pathway.

- NAD + (S)-3-Hydroxybutyryl-CoA <=> NADH + H+ + Acetoacetyl-CoA in the cytosol_0. (S)-3-Hydroxybutanoyl-CoA:NAD+ oxidoreductase (EC 1.1.1.211, 1.1.1.35), encoded by ((fig|287.6624.peg.2159 or fig|287.6624.peg.4382 or fig|287.6624.peg.5450 or fig|287.6624.peg.6617 or fig|287.6624.peg.4496) and unknown gene) or (fig|287.6624.peg.2159 or fig|287.6624.peg.4382 or fig|287.6624.peg.6617 or fig|287.6624.peg.4496 or fig|287.6624.peg.5450).
- 2 Acetyl-CoA <=> CoA + Acetoacetyl-CoA in the cytosol_0. Acetyl-CoA:acetyl-CoA C-acetyltransferase (EC 2.3.1.9), encoded by (fig|287.6624.peg.1172 or fig|287.6624.peg.1641 or fig|287.6624.peg.6080 or fig|287.6624.peg.5449 or fig|287.6624.peg.2160 or fig|287.6624.peg.4495) or (fig|287.6624.peg.5449 or fig|287.6624.peg.984 or fig|287.6624.peg.1641 or fig|287.6624.peg.4495 or fig|287.6624.peg.1172 or fig|287.6624.peg.4778 or fig|287.6624.peg.1522).
- FAD + H+ + Glutaryl-CoA <=> CO2 + Crotonyl-CoA + FADH2 in the cytosol_0. Glutaryl-CoA:(acceptor) 2,3-oxidoreductase (decarboxylating) (EC 1.3.99.7), encoded by fig|287.6624.peg.484.
- Crotonyl-CoA + FADH2 => FAD + H+ + Butyryl-CoA in the cytosol_0. Butanoyl-CoA:oxygen 2-oxidoreductase (EC 1.3.3.6, 1.3.8.1, 1.3.99.-), encoded by fig|287.6624.peg.4792.
- (S)-3-Hydroxybutyryl-CoA <=> H2O + Crotonyl-CoA in the cytosol_0. (S)-3-Hydroxybutanoyl-CoA hydro-lyase (EC 4.2.1.-, 4.2.1.17, 4.2.1.55), encoded by fig|287.6624.peg.2387 or fig|287.6624.peg.3759 or fig|287.6624.peg.2159 or fig|287.6624.peg.2468 or fig|287.6624.peg.1670 or fig|287.6624.peg.6617 or fig|287.6624.peg.4496 or fig|287.6624.peg.3212.
- NAD + 1-Alcohol <=> NADH + H+ + RCHO in the cytosol_0. primary_alcohol:NAD+ oxidoreductase (EC 1.1.1.1, 1.1.1.71), encoded by fig|287.6624.peg.3896 or fig|287.6624.peg.4768 or fig|287.6624.peg.5150 or fig|287.6624.peg.6615 or fig|287.6624.peg.6893.
- (S)-3-Hydroxybutyryl-CoA <=> (R)-3-Hydroxybutanoyl-CoA in the cytosol_0. (S)-3-Hydroxybutanoyl-CoA 3-epimerase (EC 5.1.2.3), encoded by (fig|287.6624.peg.6617 or fig|287.6624.peg.4496 or fig|287.6624.peg.2159) or (fig|287.6624.peg.2159 or fig|287.6624.peg.4496 or fig|287.6624.peg.6617).

Genes: fig|287.6624.peg.2159, fig|287.6624.peg.4382, fig|287.6624.peg.5450, fig|287.6624.peg.6617, fig|287.6624.peg.4496, fig|287.6624.peg.1172, fig|287.6624.peg.1641, fig|287.6624.peg.6080, fig|287.6624.peg.5449, fig|287.6624.peg.2160, fig|287.6624.peg.4495, fig|287.6624.peg.984, fig|287.6624.peg.4778, fig|287.6624.peg.1522, fig|287.6624.peg.484, fig|287.6624.peg.4792, fig|287.6624.peg.3896, fig|287.6624.peg.4768, fig|287.6624.peg.5150, fig|287.6624.peg.6615, fig|287.6624.peg.6893, fig|287.6624.peg.2387, fig|287.6624.peg.3759, fig|287.6624.peg.2468, fig|287.6624.peg.1670, fig|287.6624.peg.3212